Organism: Saccharomyces cerevisiae
Category: Metabolite Pathway / Metabolic

Summary:
The biosynthesis of cardiolipin (CL) begins in the endoplasmic reticulum. Glycerone phosphate interacts with an NADPH resulting in the release of NADP and glycerol 3-phosphate. Glycerol 3-phosphate reacts with glycerol-3-phosphate O-acyltransferase resulting in the release of 1-acyl-sn-glycerol 3-phosphate (lysophosphatidic acid or LysoPA). The resulting compound reacts with an acyl-CoA via lysophosphatidate acyltransferase, resulting in the release of a phosphatidic acid (PA or 1,2-diacyl-sn-glycerol 3-phosphate). Phosphatidic acid is transported to the mitochondrial outer membrane. Once in, it gets transported into the mitochondrial inner membrane. The phosphatidic acid reacts with cytidine triphosphate through a phosphatidate cytidyltransferase resulting in the release of a CDP-diacylglycerol (CDP-DG). The resulting compound reacts with a glycerol 3-phosphate through a CDP-diacylglycerol-glycerol-3-phosphate 3-phosphatidyltransferase resulting in the release of cytidine monophosphate and phosphatidylglycerophosphate (PGP). PGP reacts with phosphatidylglycerophosphatase GEP4 resulting in the release of phosphatidylglycerol (PG). PG reacts with a CDP-DG through a cardiolipin synthase resulting in the release of CL and cytidine monophosphate. Cardiolipin remodelling begins with the removal of an acyl chain to form 1-monolysocardiolipin (1-MLCL) via the lipase Cld1p. This is followed by the enzyme Taz1p transferring an acyl chain from a phospholipid (e.g. phosphatidylcholine) to reform cardiolipin.

Proteins:
Glycerol-3-phosphate O-acyltransferase 2 (GPT2, P36148); Glycerol-3-phosphate O-acyltransferase 1 (SCT1, P32784); acyl-CoA:lyso-phospholipid acyltransferase (ALE1, Q08548); Probable 1-acyl-sn-glycerol-3-phosphate acyltransferase (SLC1, P33333); Lipase 4 (TGL4, P36165); Lysophosphatidic acid:oleoyl-CoA acyltransferase 1 (LOA1, Q06508); Lipase 5 (TGL5, Q12043); CDP-diacylglycerol--glycerol-3-phosphate 3-phosphatidyltransferase (PGS1, P25578); Phosphatidate cytidylyltransferase, mitochondrial (TAM41, P53230); Phosphatidylglycerophosphatase GEP4, mitochondrial (GEP4, P38812); Protein UPS1, mitochondrial (UPS1, Q05776); Mitochondrial distribution and morphology protein 34 (MDM34, P53083); Phosphatidate cytidylyltransferase (CDS1, P38221); Mitochondrial distribution and morphology protein 35 (MDM35, O60200); Maintenance of mitochondrial morphology protein 1 (MMM1, P41800); Mitochondrial distribution and morphology protein 10 (MDM10, P18409); Mitochondrial distribution and morphology protein 12 (MDM12, Q92328); Cardiolipin synthase (CMP-forming) (CRD1, Q07560); lipase Cldp1 (CENPK1137D_3078, N1P9W4); transacylase Taz1p (CENPK1137D_1833, N1NWI7)

Metabolites:
(2E)-Hexadecenoyl-CoA; 1-MLCL(0:0/14:0/14:1(9Z)/16:0); 1-palmitoylglycerol 3-phosphate; 2-MLCL(14:0/14:1(9Z)/16:0/0:0); CDP-DG(14:0/14:1(9Z)); CDP-DG(16:0/18:1(9Z)); CL(14:0/14:1(9Z)/16:0/18:1(9Z)); Coenzyme A; Cytidine monophosphate; Cytidine triphosphate; Glycerol 3-phosphate; Glycerone phosphate; Hydrogen Ion; NADP; NADPH; PA(14:0/14:1(9Z)); PG(16:0/16:0); PGP(16:0/16:0); Palmityl-CoA; Phosphate; Pyrophosphate; Water

Reactions and transport:
1. Hydrogen Ion + Glycerone phosphate + NADPH => NADP + Glycerol 3-phosphate
2. (2E)-Hexadecenoyl-CoA + Glycerol 3-phosphate => Coenzyme A + 1-palmitoylglycerol 3-phosphate; enzyme: Glycerol-3-phosphate O-acyltransferase (GPT2, SCT1)
3. Palmityl-CoA + 1-palmitoylglycerol 3-phosphate => Coenzyme A + PA(14:0/14:1(9Z)); enzyme: oleoyl-CoA: lysophosphatidate acyltransferase (LOA1, ALE1, TGL4, SLC1, TGL5)
4. Transport: PA(14:0/14:1(9Z)) [Mitochondrial Outer Membrane] => PA(14:0/14:1(9Z)) [Inner Membrane]; transporter: Ups1/Mdm35p heterodimer (UPS1, MDM35)
5. Transport: PA(14:0/14:1(9Z)) [Endoplasmic Reticulum] => PA(14:0/14:1(9Z)) [Mitochondrial Outer Membrane]; transporter: ERMES COMPLEX (MMM1, MDM12, MDM10, MDM34)
6. PA(14:0/14:1(9Z)) + Cytidine triphosphate + Hydrogen Ion => CDP-DG(14:0/14:1(9Z)) + Pyrophosphate; enzyme: Phosphatidate cytidylyltransferase (CDS1, TAM41); EC 2.7.7.41
7. CDP-DG(14:0/14:1(9Z)) + Glycerol 3-phosphate => Cytidine monophosphate + PGP(16:0/16:0) + Hydrogen Ion; enzyme: CDP-diacylglycerol--glycerol-3-phosphate 3-phosphatidyltransferase (PGS1); EC 2.7.8.5
8. Water + PGP(16:0/16:0) => PG(16:0/16:0) + Phosphate; enzyme: Phosphatidylglycerophosphatase GEP4, mitochondrial (GEP4); EC 3.1.3.27
9. PG(16:0/16:0) + CDP-DG(16:0/18:1(9Z)) => Cytidine monophosphate + Hydrogen Ion + CL(14:0/14:1(9Z)/16:0/18:1(9Z)); enzyme: Cardiolipin synthase (CMP-forming) (CRD1); EC 2.7.8.41
10. CL(14:0/14:1(9Z)/16:0/18:1(9Z)) => CL(14:0/14:1(9Z)/16:0/18:1(9Z)) (the change is not specified)
11. CL(14:0/14:1(9Z)/16:0/18:1(9Z)) => 1-MLCL(0:0/14:0/14:1(9Z)/16:0); enzyme: lipase Cldp1 (CENPK1137D_3078)
12. 1-MLCL(0:0/14:0/14:1(9Z)/16:0) => 2-MLCL(14:0/14:1(9Z)/16:0/0:0)
13. 2-MLCL(14:0/14:1(9Z)/16:0/0:0) => 2-MLCL(14:0/14:1(9Z)/16:0/0:0) (the change is not specified)
14. 2-MLCL(14:0/14:1(9Z)/16:0/0:0) => CL(14:0/14:1(9Z)/16:0/18:1(9Z)); enzyme: transacylase Taz1p (CENPK1137D_1833)

References:
PMID 8196651, PMID 7961476, PMID 15210723, PMID 7476212, PMID 8789261, PMID 9169874, PMID 11544256, PMID 8196765, PMID 24374639, PMID 7608137, PMID 1332308, PMID 8972579, PMID 8203164

Pathway: Cardiolipin Biosynthesis CL(14:0/14:1(9Z)/16:0/18:1(9Z)) (SMP0007683, PW008541)